Model Exported from COBRA Toolbox (emilpaulitz/PCM): MetaCyc:Rubisco shunt
Organism: an organism or community that the file does not name
20 reactions and 15 genes.

reaction | equation | compartment | EC | gene rule | PMID
PyrK_h_EXP_1: Pyr kinase | Adenosine 5-diphosphate + Phosphoenolpyruvate + H+, proton => Adenosine 5-triphosphate + Pyruvate | chloroplast | 2.7.1.40 | ATYo_0_1G39180 and ATYo_0_3G32130 | -
Ru5PK_h: Ru5P kinase | Adenosine 5-triphosphate + Ribulose 5-phosphate => Adenosine 5-diphosphate + H+, proton + Ribulose 1,5-bisphosphate | chloroplast | 2.7.1.19 | ATYo_0_1G38810 | -
PyrK_h_EXP_2: Pyr kinase | Adenosine 5-diphosphate + Phosphoenolpyruvate + H+, proton => Adenosine 5-triphosphate + Pyruvate | chloroplast | 2.7.1.40 | ATYo_0_3G32130 and ATYo_0_5G51760 | -
R01067_REV_EXP_1: D-Fructose 6-phosphate:D-glyceraldehyde-3-phosphate glycolaldehyde transferase (reversible) | 2 H+, proton + Xylulose 5-phosphate + Erythrose 4-phosphate => D-Fructose 6-phosphate + Glyceraldehyde 3-phosphate | chloroplast | 2.2.1.1 | ATYo_0_2G43730 | -
R01067_EXP_1: D-Fructose 6-phosphate:D-glyceraldehyde-3-phosphate glycolaldehyde transferase | D-Fructose 6-phosphate + Glyceraldehyde 3-phosphate => 2 H+, proton + Xylulose 5-phosphate + Erythrose 4-phosphate | chloroplast | 2.2.1.1 | ATYo_0_2G43730 | -
R01067_REV_EXP_2: D-Fructose 6-phosphate:D-glyceraldehyde-3-phosphate glycolaldehyde transferase (reversible) | 2 H+, proton + Xylulose 5-phosphate + Erythrose 4-phosphate => D-Fructose 6-phosphate + Glyceraldehyde 3-phosphate | chloroplast | 2.2.1.1 | ATYo_0_3G55460 | -
R01067_EXP_2: D-Fructose 6-phosphate:D-glyceraldehyde-3-phosphate glycolaldehyde transferase | D-Fructose 6-phosphate + Glyceraldehyde 3-phosphate => 2 H+, proton + Xylulose 5-phosphate + Erythrose 4-phosphate | chloroplast | 2.2.1.1 | ATYo_0_3G55460 | -
R08575: sedoheptulose-7-phosphate:D-glyceraldehyde-3-phosphate glyceronetransferase | 2 H+, proton + Glyceraldehyde 3-phosphate + Sedoheptulose 7-phosphate => D-Fructose 6-phosphate + Erythrose 4-phosphate | chloroplast | 2.2.1.2 | ATYo_0_5G21180 | -
R08575_REV: sedoheptulose-7-phosphate:D-glyceraldehyde-3-phosphate glyceronetransferase (reversible) | D-Fructose 6-phosphate + Erythrose 4-phosphate => 2 H+, proton + Glyceraldehyde 3-phosphate + Sedoheptulose 7-phosphate | chloroplast | 2.2.1.2 | ATYo_0_5G21180 | -
R01529_REV: D-Ribulose-5-phosphate 3-epimerase (reversible) | Xylulose 5-phosphate => Ribulose 5-phosphate | chloroplast | 5.1.3.1 | ATYo_0_5G60060 | -
R01529: D-Ribulose-5-phosphate 3-epimerase | Ribulose 5-phosphate => Xylulose 5-phosphate | chloroplast | 5.1.3.1 | ATYo_0_5G60060 | -
RBC_h_EXP_1: RuBisCO | H2O, water + Ribulose 1,5-bisphosphate + CO2, carbon dioxide => 2 H+, proton + 2 3-Phosphoglycerate + rubisco carboxylation/oxygenation constraint | chloroplast | 4.1.1.39 | ATYo_0_1G59880 and AtCg00490 | -
R01518_REV_EXP_1: D-phosphoglycerate 2,3-phosphomutase (reversible) | 3-Phosphoglycerate => 2-Phosphoglycerate | chloroplast | 5.4.2.11 | ATYo_0_1G30790 | -
R00658: 2-phospho-D-glycerate hydro-lyase (phosphoenolpyruvate-forming) | 2-Phosphoglycerate => H2O, water + Phosphoenolpyruvate | chloroplast | 4.2.1.11 | ATYo_0_1G66420 | -
R00658_REV: 2-phospho-D-glycerate hydro-lyase (phosphoenolpyruvate-forming) (reversible) | H2O, water + Phosphoenolpyruvate => 2-Phosphoglycerate | chloroplast | 4.2.1.11 | ATYo_0_1G66420 | -
R01518_EXP_1: D-phosphoglycerate 2,3-phosphomutase | 2-Phosphoglycerate => 3-Phosphoglycerate | chloroplast | 5.4.2.11 | ATYo_0_1G30790 | -
R01518_REV_EXP_2: D-phosphoglycerate 2,3-phosphomutase (reversible) | 3-Phosphoglycerate => 2-Phosphoglycerate | chloroplast | 5.4.2.11 | ATYo_0_1G70230 | -
R01518_EXP_2: D-phosphoglycerate 2,3-phosphomutase | 2-Phosphoglycerate => 3-Phosphoglycerate | chloroplast | 5.4.2.11 | ATYo_0_1G70230 | -
RBC_h_EXP_2: RuBisCO | H2O, water + Ribulose 1,5-bisphosphate + CO2, carbon dioxide => 2 H+, proton + 2 3-Phosphoglycerate + rubisco carboxylation/oxygenation constraint | chloroplast | 4.1.1.39 | ATYo_0_5G38050 and AtCg00490 | -
RBC_h_EXP_3: RuBisCO | H2O, water + Ribulose 1,5-bisphosphate + CO2, carbon dioxide => 2 H+, proton + 2 3-Phosphoglycerate + rubisco carboxylation/oxygenation constraint | chloroplast | 4.1.1.39 | ATYo_0_5G38060 and AtCg00490 | -

Genes: ATYo_0_1G39180, ATYo_0_3G32130, ATYo_0_5G51760, ATYo_0_1G66420, ATYo_0_2G43730, ATYo_0_3G55460, ATYo_0_1G30790, ATYo_0_1G70230, ATYo_0_5G60060, ATYo_0_5G21180, ATYo_0_1G59880, AtCg00490, ATYo_0_5G38050, ATYo_0_5G38060, ATYo_0_1G38810